One subsystem of Peptoniphilus_1 (cgj-tang/MAMBO_MCMC_run), a genome-scale metabolic model of an organism or community that the file does not name: 10 reactions.
The model file names no subsystems; reactions are grouped by the subsystem or pathway that their identifiers have in BiGG, VMH, KEGG or MetaCyc, so a group may be only a fragment of its pathway.

- PPi + AMP + Succinylbenzoyl-CoA => ATP + CoA + H+ + Succinylbenzoate in the cytosol_0. O-Succinylbenzoate:CoA ligase (AMP-forming) (EC 6.2.1.26), encoded by unknown gene.
- H2O + Succinylbenzoate => SHCHC in the cytosol_0. O-succinylbenzoate-CoA synthase (EC 4.2.1.113), encoded by unknown gene.
- S-Adenosyl-L-methionine + 2-Octaprenyl-6-methoxy-1,4-benzoquinone => S-Adenosyl-homocysteine + H+ + 2-Octaprenyl-3-methyl-6-methoxy-1,4-benzoquinone in the cytosol_0. rxn03397_c0 (EC 2.1.1.201), encoded by unknown gene.
- NADPH + O2 + 2-Octaprenyl-3-methyl-6-methoxy-1,4-benzoquinone => H2O + NADP + 2-Octaprenyl-3-methyl-5-hydroxy-6-methoxy-1,4-benzoquinone in the cytosol_0. 2-Octaprenyl-3-methyl-6-methoxy-1,4-benzoquinone ,NADPH2:oxygen (EC 1.14.13.-), encoded by unknown gene.
- S-Adenosyl-L-methionine + 2-Octaprenyl-3-methyl-5-hydroxy-6-methoxy-1,4-benzoquinone => S-Adenosyl-homocysteine + Ubiquinone-8 in the cytosol_0. 3-demethylubiquinone-9 3-o-methyltransferase (EC 2.1.1.64), encoded by unknown gene.
- S-Adenosyl-L-methionine + 2-Octaprenyl-6-hydroxyphenol => S-Adenosyl-homocysteine + H+ + 2-Octaprenyl-6-methoxyphenol in the cytosol_0. 2-octaprenyl-6-hydroxyphenol methylase (EC 2.1.1.222), encoded by unknown gene.
- Isochorismate => Chorismate in the cytosol_0. Chorismate hydroxymutase (EC 5.4.4.2, 5.4.99.6), encoded by unknown gene.
- Chorismate => Pyruvate + 4-Hydroxybenzoate in the cytosol_0. chorismate pyruvate-lyase (4-hydroxybenzoate-forming) (EC 4.1.3.40), encoded by unknown gene.
- 4-Hydroxybenzoate + Farnesylfarnesylgeraniol => PPi + 3-Octaprenyl-4-hydroxybenzoate in the cytosol_0. Hydroxybenzoate octaprenyltransferase (EC 2.5.1.-, 2.5.1.39), encoded by unknown gene.
- H+ + 3-Octaprenyl-4-hydroxybenzoate => CO2 + 2-Octaprenylphenol in the cytosol_0. Octaprenyl-hydroxybenzoate decarboxylase (EC 4.1.1.-), encoded by unknown gene.

Subsystem: Ubiquinone and other terpenoid-quinone biosynthesis